One subsystem of Gut microbiome atlas model msp_0779, a genome-scale metabolic model of [Clostridium] sp. CAG:417 (metagenomic species pangenome msp_0779): 4 reactions.
The model file names no subsystems; reactions are grouped by the subsystem or pathway that their identifiers have in BiGG, VMH, KEGG or MetaCyc, so a group may be only a fragment of its pathway.

1. butyraldehyde:NAD+ oxidoreductase (CoA-acetylating), EC 1.2.1.10, 1.2.1.57
   NAD + CoA + Butanal => NADH + H+ + Butyryl-CoA  (cytosol)

2. Acetoin:NAD+ oxidoreductase, EC 1.1.1.5, 1.1.1.4
   NADH + H+ + DTYL => NAD + ACTN  (cytosol)

3. (S,S)-Butane-2,3-diol:NAD+ oxidoreductase, EC 1.1.1.76
   NADH + H+ + ACTN => NAD + (S,S)-2,3-Butanediol  (cytosol)

4. (R,R)-Butane-2,3-diol:NAD+ oxidoreductase, EC 1.1.1.4
   NAD + BDOH <=> NADH + H+ + ACTN  (cytosol)

Subsystem: Butanoate metabolism